A KEGG organism pathway
Organism: Gordonia rubripertincta (Prokaryotes > Bacteria > Actinomycetota > Gordonia) (part 8 of 9)
Projected from a reference pathway through KEGG orthologs, so not all of it need apply to this organism.

[Further reactions]
- UDP-N-acetylmuramoyl-L-alanyl-D-glutamyl-6-carboxy-L-lysyl-D-alanyl-D-alanine <=> Undecaprenyl-diphospho-N-acetylmuramoyl-L-alanyl-D-glutamyl-meso-2,6-diaminopimeloyl-D-alanyl-D-alanine. UDP-N-acetylmuramoyl-L-alanyl-D-glutamyl-6-carboxy-L-lysyl-D-alanyl-D-alanine + di-trans,poly-cis-Undecaprenyl phosphate <=> UMP + Undecaprenyl-diphospho-N-acetylmuramoyl-L-alanyl-D-glutamyl-meso-2,6-diaminopimeloyl-D-alanyl-D-alanine (R05630, EC 2.7.8.13). Catalysed by phospho-N-acetylmuramoyl-pentapeptide-transferase: mraY (GCWB2_15655).
- Undecaprenyl-diphospho-N-acetylmuramoyl-L-alanyl-D-glutamyl-meso-2,6-diaminopimeloyl-D-alanyl-D-alanine <=> Undecaprenyl-diphospho-N-acetylmuramoyl-(N-acetylglucosamine)-L-alanyl-D-glutamyl-meso-2,6-diaminopimeloyl-D-alanyl-D-alanine. Undecaprenyl-diphospho-N-acetylmuramoyl-L-alanyl-D-glutamyl-meso-2,6-diaminopimeloyl-D-alanyl-D-alanine + UDP-N-acetyl-alpha-D-glucosamine <=> Undecaprenyl-diphospho-N-acetylmuramoyl-(N-acetylglucosamine)-L-alanyl-D-glutamyl-meso-2,6-diaminopimeloyl-D-alanyl-D-alanine + UDP (R05032, EC 2.4.1.227). Catalysed by UDP-N-acetylglucosamine--N-acetylmuramyl-(pentapeptide) pyrophosphoryl-undecaprenol N-acetylglucosamine transferase: murG (GCWB2_15640).
- UDP-glucose <=> D-Glucose 1-phosphate. UDP-glucose + H2O <=> UMP + D-Glucose 1-phosphate (R00287, EC 3.6.1.9). Catalysed by nucleoside triphosphate diphosphatase: mazG.
- Sucrose <=> D-Glucose + D-Fructose. Sucrose + H2O <=> D-Fructose + D-Glucose (R00801, EC 3.2.1.20). Catalysed by alpha-glucosidase: malL (GCWB2_15225).
- alpha,alpha-Trehalose <=> D-Glucose. alpha,alpha-Trehalose + H2O <=> 2 D-Glucose (R00010, EC 3.2.1.28). Catalysed by alpha,alpha-trehalase: GCWB2_13885; alpha,alpha-trehalase: GCWB2_16485.
- alpha,alpha-Trehalose <=> D-Glucose. alpha,alpha-Trehalose + Orthophosphate <=> D-Glucose + beta-D-Glucose 1-phosphate (R02727, EC 2.4.1.64). Catalysed by alpha,alpha-trehalose phosphorylase: treP (GCWB2_07450).
- UDP-glucose <=> alpha,alpha'-Trehalose 6-phosphate. UDP-glucose + alpha-D-Glucose 6-phosphate <=> UDP + alpha,alpha'-Trehalose 6-phosphate (R02737, EC 2.4.1.15). Catalysed by trehalose 6-phosphate synthase: otsA (GCWB2_03715).
- alpha,alpha'-Trehalose 6-phosphate <=> alpha,alpha-Trehalose. alpha,alpha'-Trehalose 6-phosphate + H2O <=> alpha,alpha-Trehalose + Orthophosphate (R02778, EC 3.1.3.12). Catalysed by trehalose 6-phosphate phosphatase: otsB (GCWB2_03710).
- Cellobiose <=> D-Glucose. Cellobiose + H2O <=> 2 D-Glucose (R00306, EC 3.2.1.21). Catalysed by beta-glucosidase: bglA.
- Cellodextrin <=> Cellobiose. Cellodextrin + (n-2) H2O <=> (n-2) D-Glucose + Cellobiose (R02887, EC 3.2.1.21). Catalysed by beta-glucosidase: bglA.
- beta-D-Glucoside <=> D-Glucose. beta-D-Glucoside + H2O <=> D-Glucose + ROH (R03527, EC 3.2.1.21). Catalysed by beta-glucosidase: bglA.
- D-Glucuronolactone <=> D-Glucarate. D-Glucuronolactone + NAD+ + 2 H2O <=> D-Glucarate + NADH + H+ (R02957, EC 1.2.1.3). Catalysed by aldehyde dehydrogenase (NAD+): alkH, geoB1, geoB2, geoB3, ald1, geoB4, ald2, puuC1, ald3, geoB6, GCWB2_19430.
- O-Succinyl-L-homoserine <=> 2-Oxobutanoate. O-Succinyl-L-homoserine + H2O <=> 2-Oxobutanoate + Succinate + Ammonia (R00999, EC 2.5.1.48). Catalysed by cystathionine gamma-synthase: metB.
- O-Succinyl-L-homoserine <=> L-Homocysteine. O-Succinyl-L-homoserine + Hydrogen sulfide <=> L-Homocysteine + Succinate (R01288, EC 2.5.1.48, 2.5.1.-). Catalysed by cystathionine gamma-synthase: metB; O-succinylhomoserine sulfhydrylase: metZ (GCWB2_20210).
- Toluate <=> cis-1,2-Dihydroxy-4-methylcyclohexa-3,5-diene-1-carboxylate. Toluate + Oxygen + NADPH + H+ <=> cis-1,2-Dihydroxy-4-methylcyclohexa-3,5-diene-1-carboxylate + NADP+ (R05291, EC 1.14.12.-). Catalysed by benzoate/toluate 1,2-dioxygenase subunit alpha: cbdA2, cbdA4; benzoate/toluate 1,2-dioxygenase subunit beta: cbdB1, cbdB3; benzoate/toluate 1,2-dioxygenase reductase component: benC1, benC2.
- Indole-3-acetaldehyde <=> Indole-3-acetate. Indole-3-acetaldehyde + NAD+ + H2O <=> Indole-3-acetate + NADH + H+ (R02678, EC 1.2.1.3). Catalysed by aldehyde dehydrogenase (NAD+): alkH, geoB1, geoB2, geoB3, ald1, geoB4, ald2, puuC1, ald3, geoB6, GCWB2_19430.
- (Indol-3-yl)acetamide <=> Indole-3-acetate. (Indol-3-yl)acetamide + H2O <=> Indole-3-acetate + Ammonia (R03096, EC 3.5.1.4). Catalysed by amidase: nylA1, nylA2.
- Phenylacetyl-CoA <=> Phenylacetic acid. Phenylacetyl-CoA + H2O <=> Phenylacetic acid + CoA (R09840, EC 3.1.2.-). Catalysed by acyl-CoA thioesterase: paaI (GCWB2_23995).
- 3,4-Dihydroxyphenylacetaldehyde <=> 3,4-Dihydroxyphenylacetate. 3,4-Dihydroxyphenylacetaldehyde + NAD+ + H2O <=> 3,4-Dihydroxyphenylacetate + NADH + H+ (R03300, EC 1.2.1.39). Catalysed by phenylacetaldehyde dehydrogenase: puuC2.
- 3-Hydroxyanthranilate <=> Cinnavalininate. 2 3-Hydroxyanthranilate + 4 Oxygen <=> Cinnavalininate + 2 Superoxide + 2 Hydrogen peroxide + 2 H+ (R02670, EC 1.11.1.21, 1.11.1.6). Catalysed by catalase: katA (GCWB2_22860); catalase-peroxidase: katG1, katG2.
- Nicotinate D-ribonucleotide <=> Nicotinate. Nicotinate D-ribonucleotide + Diphosphate + ADP + Orthophosphate <=> Nicotinate + 5-Phospho-alpha-D-ribose 1-diphosphate + ATP + H2O + H+ (R01724, EC 6.3.4.21). Catalysed by nicotinate phosphoribosyltransferase: pncB1 (GCWB2_09555).
- Nicotinate <=> Nicotinamide. Nicotinamide + H2O <=> Nicotinate + Ammonia (R01268, EC 3.5.1.19). Catalysed by nicotinamidase/pyrazinamidase: GCWB2_09550.
- Nicotinate D-ribonucleotide <=> Deamino-NAD+. Deamino-NAD+ + H2O <=> AMP + Nicotinate D-ribonucleotide (R03004, EC 3.6.1.22, 3.6.1.9). Catalysed by NAD+ diphosphatase: nudC (GCWB2_18130); nucleoside triphosphate diphosphatase: mazG.
- Nicotinate D-ribonucleotide <=> Nicotinate D-ribonucleoside. Nicotinate D-ribonucleotide + H2O <=> Nicotinate D-ribonucleoside + Orthophosphate (R03346, EC 3.1.3.5). Catalysed by 5'-nucleotidase: GCWB2_08970.
- Nicotinate D-ribonucleoside <=> Nicotinate. Nicotinate D-ribonucleoside + Orthophosphate <=> Nicotinate + alpha-D-Ribose 1-phosphate + H+ (R02295, EC 2.4.2.1). Catalysed by purine-nucleoside phosphorylase: punA.
- NAD+ <=> NADP+. ATP + NAD+ <=> ADP + NADP+ (R00104, EC 2.7.1.23). Catalysed by NAD+ kinase: ppnK (GCWB2_10365).
- NAD+ <=> Nicotinamide. NAD+ + Histone N6-acetyl-L-lysine + H2O <=> Nicotinamide + Histone-L-lysine + O-Acetyl-ADP-ribose + H+ (R10633, EC 2.3.1.286). Catalysed by NAD-dependent protein deacetylase/lipoamidase: cobB1 (GCWB2_09680).
- NAD+ <=> Nicotinamide. NAD+ + Protein N6-acetyl-L-lysine + H2O <=> Nicotinamide + Protein lysine + O-Acetyl-ADP-ribose + H+ (R10634, EC 2.3.1.286). Catalysed by NAD-dependent protein deacetylase/lipoamidase: cobB1.
- NAD+ <=> NADP+. NADPH + NAD+ + H+ <=> NADP+ + NADH + H+ (R13176, EC 7.1.1.1). Catalysed by proton-translocating NAD(P)+ transhydrogenase subunit alpha: pntA (GCWB2_22580), pntAA (GCWB2_22585); proton-translocating NAD(P)+ transhydrogenase subunit beta: pntB (GCWB2_22575).
- dGDP <=> dGTP. dGTP + Pyruvate <=> dGDP + Phosphoenolpyruvate (R01858, EC 2.7.1.40). Catalysed by pyruvate kinase: pyk1, pyk2.
- dGDP <=> dGMP. ATP + dGMP <=> ADP + dGDP (R02090, EC 2.7.4.8). Catalysed by guanylate kinase: gmk.
- dCDP <=> dCMP. ATP + dCMP <=> ADP + dCDP (R01665, EC 2.7.4.25). Catalysed by CMP/dCMP kinase: cmk.
- 1,4-beta-D-Mannan <=> D-Mannose. 1,4-beta-D-Mannan + (n-1) H2O <=> n D-Mannose (R01332, EC 3.2.1.78). Catalysed by mannan endo-1,4-beta-mannosidase: celH2 (GCWB2_15255); mannan endo-1,4-beta-mannosidase: GCWB2_04655.
- L-Alanine <=> Pyruvate. L-Alanine + NAD+ + H2O <=> Pyruvate + Ammonia + NADH + H+ (R00396, EC 1.4.1.1). Catalysed by alanine dehydrogenase: ald4 (GCWB2_14455).
- L-Alanine <=> D-Alanine (R00401, EC 5.1.1.1). Catalysed by alanine racemase: alr (GCWB2_08435).
- (1R,6S)-1,6-Dihydroxycyclohexa-2,4-diene-1-carboxylate <=> Benzoate. Benzoate + NADPH + H+ + Oxygen <=> (1R,6S)-1,6-Dihydroxycyclohexa-2,4-diene-1-carboxylate + NADP+ (R05622, EC 1.14.12.10). Catalysed by benzoate/toluate 1,2-dioxygenase subunit alpha: cbdA2, cbdA4; benzoate/toluate 1,2-dioxygenase subunit beta: cbdB1, cbdB3; benzoate/toluate 1,2-dioxygenase reductase component: benC1, benC2.
- Formate <=> Oxalate. Oxalate <=> Formate + CO2 (R00522, EC 4.1.1.2). Catalysed by oxalate decarboxylase: oxdC (GCWB2_05225).
- L-Citrulline <=> L-Arginine. L-Arginine + H2O <=> L-Citrulline + Ammonia (R00552, EC 3.5.3.6). Catalysed by arginine deiminase: arcA (GCWB2_07400).
- 4-Guanidinobutanamide <=> 4-Guanidinobutanoate. 4-Guanidinobutanamide + H2O <=> 4-Guanidinobutanoate + Ammonia (R03180, EC 3.5.1.4). Catalysed by amidase: nylA1, nylA2.
- Indole <=> L-Tryptophan. L-Serine + Indole <=> L-Tryptophan + H2O (R00674, EC 4.2.1.20). Catalysed by tryptophan synthase alpha chain: trpA; tryptophan synthase beta chain: trpB1; tryptophan synthase beta chain: trpB2.
- Pyridoxal phosphate <=> Pyridoxamine phosphate. Pyridoxamine phosphate + H2O + Oxygen <=> Pyridoxal phosphate + Ammonia + Hydrogen peroxide (R00277, EC 1.4.3.5). Catalysed by pyridoxamine 5'-phosphate oxidase: pdxH.
- Pyridoxamine phosphate <=> Pyridoxamine. ATP + Pyridoxamine <=> ADP + Pyridoxamine phosphate (R02493, EC 2.7.1.35). Catalysed by pyridoxine kinase: pdxK.
- D-Gluconic acid <=> 6-Phospho-D-gluconate. ATP + D-Gluconic acid <=> ADP + 6-Phospho-D-gluconate (R01737, EC 2.7.1.12). Catalysed by gluconokinase: gntK (GCWB2_02350).
- O-Phospho-L-serine <=> L-Cysteine. O-Phospho-L-serine + Hydrogen sulfide <=> L-Cysteine + Orthophosphate (R07274, EC 2.5.1.47). Catalysed by cysteine synthase: cysM1.
- O-Phospho-L-serine <=> S-Sulfo-L-cysteine. O-Phospho-L-serine + Thiosulfate <=> S-Sulfo-L-cysteine + Orthophosphate (R12092, EC 2.8.5.1). Catalysed by S-sulfo-L-cysteine synthase (3-phospho-L-serine-dependent): sbnA (GCWB2_23375).
- Tryptamine <=> Indole-3-acetaldehyde. Tryptamine + H2O + Oxygen <=> Indole-3-acetaldehyde + Ammonia + Hydrogen peroxide (R02173, EC 1.4.3.4). Catalysed by monoamine oxidase: puo.
- Androstenedione <=> Androsta-1,4-diene-3,17-dione. Androstenedione + Acceptor <=> Androsta-1,4-diene-3,17-dione + Reduced acceptor (R09884, EC 1.3.99.4). Catalysed by 3-oxosteroid 1-dehydrogenase: kstD (GCWB2_04100).
- Androsta-1,4-diene-3,17-dione <=> 9alpha-Hydroxyandrosta-1,4-diene-3,17-dione. Androsta-1,4-diene-3,17-dione + 2 Reduced ferredoxin + 2 H+ + Oxygen <=> 9alpha-Hydroxyandrosta-1,4-diene-3,17-dione + 2 Oxidized ferredoxin + H2O (R09860, EC 1.14.15.30). Catalysed by 3-ketosteroid 9alpha-monooxygenase subunit A: kshA1 (GCWB2_04170), kshA2 (GCWB2_11625), kshA4 (GCWB2_21605); 3-ketosteroid 9alpha-monooxygenase subunit B: hmp6 (GCWB2_19200), hmp7 (GCWB2_21220).
- 3-Hydroxy-9,10-secoandrosta-1,3,5(10)-triene-9,17-dione <=> 3,4-Dihydroxy-9,10-secoandrosta-1,3,5(10)-triene-9,17-dione. 3-Hydroxy-9,10-secoandrosta-1,3,5(10)-triene-9,17-dione + Reduced FMN + Oxygen <=> 3,4-Dihydroxy-9,10-secoandrosta-1,3,5(10)-triene-9,17-dione + FMN + H2O (R09819, EC 1.14.14.12). Catalysed by 3-hydroxy-9,10-secoandrosta-1,3,5(10)-triene-9,17-dione monooxygenase: hsaA1 (GCWB2_04175), hsaA2 (GCWB2_08185); 3-hydroxy-9,10-secoandrosta-1,3,5(10)-triene-9,17-dione monooxygenase reductase component: hsaB1 (GCWB2_04185).
- 3,4-Dihydroxy-9,10-secoandrosta-1,3,5(10)-triene-9,17-dione <=> 3-Hydroxy-5,9,17-trioxo-4,5:9,10-disecoandrosta-1(10),2-dien-4-oate. 3,4-Dihydroxy-9,10-secoandrosta-1,3,5(10)-triene-9,17-dione + Oxygen <=> 3-Hydroxy-5,9,17-trioxo-4,5:9,10-disecoandrosta-1(10),2-dien-4-oate (R04597, EC 1.13.11.25). Catalysed by 3,4-dihydroxy-9,10-secoandrosta-1,3,5(10)-triene-9,17-dione 4,5-dioxygenase: hsaC (GCWB2_04180).
- 3-[(3aS,4S,7aS)-7a-Methyl-1,5-dioxo-octahydro-1H-inden-4-yl]propanoate <=> 3-[(3aS,4S,7aS)-7a-Methyl-1,5-dioxo-octahydro-1H-inden-4-yl]propanoyl-CoA. ATP + 3-[(3aS,4S,7aS)-7a-Methyl-1,5-dioxo-octahydro-1H-inden-4-yl]propanoate + CoA <=> AMP + Diphosphate + 3-[(3aS,4S,7aS)-7a-Methyl-1,5-dioxo-octahydro-1H-inden-4-yl]propanoyl-CoA (R10769, EC 6.2.1.41). Catalysed by HIP---CoA ligase: lcfB19 (GCWB2_20060).
- Thymine <=> Thymidine. Thymidine + Orthophosphate <=> Thymine + 2-Deoxy-D-ribose 1-phosphate (R01570, EC 2.4.2.2, 2.4.2.4). Catalysed by thymidine phosphorylase: pdp (GCWB2_08750); purine/pyrimidine-nucleoside phosphorylase: GCWB2_13460.
- dTTP <=> dTMP. dTTP + H2O <=> dTMP + Diphosphate (R11323, EC 3.6.1.9, 3.6.1.-). Catalysed by nucleoside triphosphate diphosphatase: mazG; nucleoside triphosphate pyrophosphatase: maf.
- Thymidine <=> dTMP. dTMP + H2O <=> Thymidine + Orthophosphate (R01569, EC 3.1.3.5). Catalysed by 5'-nucleotidase: GCWB2_08970.
- 7,8-Diaminononanoate <=> 8-Amino-7-(carboxyamino)nonanoate. 7,8-Diaminononanoate + CO2 <=> 8-Amino-7-(carboxyamino)nonanoate (R12933, EC 6.3.3.3). Catalysed by dethiobiotin synthetase: bioD.
- Pimeloyl-CoA <=> 6-Carboxyhex-2-enoyl-CoA. Pimeloyl-CoA + NAD+ <=> 6-Carboxyhex-2-enoyl-CoA + NADH + H+ (R05311, EC 1.3.1.62). Catalysed by pimeloyl-CoA dehydrogenase large subunit: acdA3 (GCWB2_03270); pimeloyl-CoA dehydrogenase small subunit: acrC11 (GCWB2_17440).
- 3-Hydroxypimeloyl-CoA <=> 3-Oxopimeloyl-CoA. 3-Hydroxypimeloyl-CoA + NAD+ <=> 3-Oxopimeloyl-CoA + NADH + H+ (R05305, EC 1.1.1.35). Catalysed by 3-hydroxyacyl-CoA dehydrogenase / enoyl-CoA hydratase / 3-hydroxybutyryl-CoA epimerase: fadJ1, fadJ2.
- 3-Oxopimeloyl-CoA <=> Glutaryl-CoA. 3-Oxopimeloyl-CoA + CoA <=> Glutaryl-CoA + Acetyl-CoA (R05586, EC 2.3.1.16). Catalysed by acetyl-CoA acyltransferase: paaJ1, fadA8, pcaF, fadA1, thlA1, fadA3, fadA5, fadA6.
- Biotin <=> Biotinyl-5'-AMP. ATP + Biotin <=> Diphosphate + Biotinyl-5'-AMP (R01074, EC 6.3.4.15). Catalysed by BirA family transcriptional regulator, biotin operon repressor / biotin---[acetyl-CoA-carboxylase] ligase: birA1 (GCWB2_09025).
- Biotinyl-5'-AMP <=> Holo-[carboxylase]. Biotinyl-5'-AMP + Apo-[carboxylase] <=> AMP + Holo-[carboxylase] (R05145, EC 6.3.4.15). Catalysed by BirA family transcriptional regulator, biotin operon repressor / biotin---[acetyl-CoA-carboxylase] ligase: birA1.
- (S)-Allantoin <=> (R)(-)-Allantoin (R03925, EC 5.1.99.3). Catalysed by allantoin racemase: GCWB2_05850.
- (S)-Ureidoglycine <=> (S)-Ureidoglycolate. (S)-Ureidoglycine + H2O <=> (S)-Ureidoglycolate + Ammonia (R05554, EC 3.5.3.26). Catalysed by (S)-ureidoglycine aminohydrolase: GCWB2_05890.
- Urea <=> Urea-1-carboxylate. ATP + Urea + HCO3- <=> ADP + Orthophosphate + Urea-1-carboxylate (R00774, EC 6.3.4.6). Catalysed by urea/guanidine carboxylase: kipA2 (GCWB2_19605).
- Urea-1-carboxylate <=> CO2. Urea-1-carboxylate + H2O <=> 2 CO2 + 2 Ammonia (R00005, EC 3.5.1.54). Catalysed by allophanate hydrolase: atzF (GCWB2_19600).
- Urea <=> HCO3-. Urea + 2 H2O <=> HCO3- + 2 Ammonia (R13420, EC 3.5.1.5). Catalysed by urease subunit alpha: ureC (GCWB2_10790); urease subunit beta: ureB (GCWB2_10785); urease subunit gamma: ureA (GCWB2_10780).
- HCO3- <=> CO2. HCO3- + H+ <=> CO2 + H2O (R10092, EC 4.2.1.1). Catalysed by carbonic anhydrase: mtcA1 (GCWB2_04535), mtcA2 (GCWB2_17080).
- ADP-glucose <=> alpha-Maltose 1-phosphate. ADP-glucose + D-Glucose 1-phosphate <=> ADP + alpha-Maltose 1-phosphate (R11530, EC 2.4.1.342). Catalysed by alpha-maltose-1-phosphate synthase: glgA (GCWB2_17210).
- alpha-Maltose 1-phosphate <=> Amylose. alpha-Maltose 1-phosphate + Amylose(n) <=> Orthophosphate + Amylose(n+2) (R09994, EC 2.4.99.16). Catalysed by starch synthase (maltosyl-transferring): glgE (GCWB2_09540).
- Maltose <=> D-Glucose. Maltose + H2O <=> 2 D-Glucose (R00028, EC 3.2.1.20). Catalysed by alpha-glucosidase: malL.
- Maltose <=> D-Glucose. Amylose + n D-Glucose <=> n Maltose (R05196, EC 2.4.1.25). Catalysed by 4-alpha-glucanotransferase: malQ.
- 4a-Hydroxytetrahydrobiopterin <=> Dihydrobiopterin. 4a-Hydroxytetrahydrobiopterin <=> Dihydrobiopterin + H2O (R04734, EC 4.2.1.96). Catalysed by 4a-hydroxytetrahydrobiopterin dehydratase: GCWB2_02755.
- Tetrahydrobiopterin <=> 7,8-Dihydrobiopterin. Tetrahydrobiopterin + NADP+ <=> 7,8-Dihydrobiopterin + NADPH + H+ (R11765, EC 1.5.1.3). Catalysed by dihydrofolate reductase: folA2.
- Naringenin <=> Naringenin 7-O-beta-D-glucoside. Naringenin 7-O-beta-D-glucoside + H2O <=> Naringenin + beta-D-Glucose (R13081, EC 3.2.1.21). Catalysed by beta-glucosidase: bglA.
- Tyramine <=> 4-Hydroxyphenylacetaldehyde. Tyramine + H2O + Oxygen <=> 4-Hydroxyphenylacetaldehyde + Ammonia + Hydrogen peroxide (R02382, EC 1.4.3.4). Catalysed by monoamine oxidase: puo.
- L-2,4-Diaminobutanoate <=> 1,3-Diaminopropane. L-2,4-Diaminobutanoate <=> 1,3-Diaminopropane + CO2 (R07650, EC 4.1.1.86). Catalysed by L-2,4-diaminobutyrate decarboxylase: ddc (GCWB2_02970).
- Ectoine <=> 5-Hydroxyectoine. Ectoine + 2-Oxoglutarate + Oxygen <=> 5-Hydroxyectoine + Succinate + CO2 (R08050, EC 1.14.11.55). Catalysed by ectoine hydroxylase: GCWB2_20775.
- (S)-4-Hydroxymandelonitrile <=> Dhurrin. Dhurrin + H2O <=> (S)-4-Hydroxymandelonitrile + beta-D-Glucose (R10035, EC 3.2.1.21). Catalysed by beta-glucosidase: bglA.
- Sphinganine <=> Dihydroceramide. Dihydroceramide + H2O <=> Fatty acid + Sphinganine (R06518, EC 3.5.1.23). Catalysed by neutral ceramidase: GCWB2_09730.
- Phytosphingosine <=> Phytoceramide. Phytoceramide + H2O <=> Fatty acid + Phytosphingosine (R06528, EC 3.5.1.23). Catalysed by neutral ceramidase: GCWB2_09730.
- Reduced FMN <=> FMN. Reduced FMN + NADP+ <=> FMN + NADPH + H+ (R05706, EC 1.5.1.38). Catalysed by FMN reductase: GCWB2_18900.
- Reduced FMN <=> Dimethylbenzimidazole. Reduced FMN + Oxygen <=> Dimethylbenzimidazole + D-Erythrose 4-phosphate + H2O (R09083, EC 1.13.11.79). Catalysed by 5,6-dimethylbenzimidazole synthase: GCWB2_14845.
- 2-Hydroxyhepta-2,4-dienedioate <=> 2,4-Dihydroxyhept-2-enedioate. 2-Hydroxyhepta-2,4-dienedioate + H2O <=> 2,4-Dihydroxyhept-2-enedioate (R06897, EC 4.2.1.-). Catalysed by 2-oxo-hept-3-ene-1,7-dioate hydratase: tesE2 (GCWB2_11945).
- 2-Oxohept-3-enedioate <=> 2,4-Dihydroxyhept-2-enedioate. 2-Oxohept-3-enedioate + H2O <=> 2,4-Dihydroxyhept-2-enedioate (R04132, EC 4.2.1.-). Catalysed by 2-oxo-hept-3-ene-1,7-dioate hydratase: tesE2.
- Formaldehyde <=> Formate. 2 Formaldehyde + H2O <=> Formate + Methanol (R00614, EC 1.2.98.1). Catalysed by formaldehyde dismutase / methanol dehydrogenase: thcE (GCWB2_09440).
- S-(Hydroxymethyl)glutathione <=> S-Formylglutathione. S-(Hydroxymethyl)glutathione + NAD+ <=> S-Formylglutathione + NADH + H+ (R06983, EC 1.1.1.284). Catalysed by S-(hydroxymethyl)glutathione dehydrogenase / alcohol dehydrogenase: adhD1, GCWB2_16270.
- Methylamine <=> N-Methyl-L-glutamate. Methylamine + L-Glutamate <=> Ammonia + N-Methyl-L-glutamate (R01586, EC 2.1.1.21). Catalysed by methylamine---glutamate N-methyltransferase subunit A: glmS2 (GCWB2_23585); methylamine---glutamate N-methyltransferase subunit B: GCWB2_23580; methylamine---glutamate N-methyltransferase subunit C: gltA2 (GCWB2_23575).
- Molybdoenzyme molybdenum cofactor <=> Guanylyl molybdenum cofactor. Molybdoenzyme molybdenum cofactor + GTP <=> Guanylyl molybdenum cofactor + Diphosphate (R11581, EC 2.7.7.77). Catalysed by molybdenum cofactor guanylyltransferase: mobA (GCWB2_15070).
- Dopamine <=> 3,4-Dihydroxyphenylacetaldehyde. Dopamine + H2O + Oxygen <=> 3,4-Dihydroxyphenylacetaldehyde + Ammonia + Hydrogen peroxide (R04300, EC 1.4.3.4). Catalysed by monoamine oxidase: puo.
- 3-Methoxytyramine <=> 3-Methoxy-4-hydroxyphenylacetaldehyde. 3-Methoxytyramine + H2O + Oxygen <=> 3-Methoxy-4-hydroxyphenylacetaldehyde + Hydrogen peroxide + Ammonia (R04890, EC 1.4.3.4). Catalysed by monoamine oxidase: puo.
- 5-Oxoproline <=> L-Glutamate. ATP + 5-Oxoproline + 2 H2O <=> ADP + Orthophosphate + L-Glutamate (R00251, EC 3.5.2.9). Catalysed by 5-oxoprolinase (ATP-hydrolysing) subunit A: GCWB2_04620.
- Propanoate <=> Propanoyl-CoA. ATP + Propanoate + CoA <=> ADP + Orthophosphate + Propanoyl-CoA (R00920, EC 6.2.1.13). Catalysed by acetate---CoA ligase (ADP-forming): GCWB2_06135.
- Propanoate <=> Propanoyl-CoA. ATP + Propanoate + CoA <=> AMP + Diphosphate + Propanoyl-CoA (R00925, EC 6.2.1.1, 6.2.1.17). Catalysed by acetyl-CoA synthetase: acsA1, acsA2, acsA3; propionyl-CoA synthetase: acsA5 (GCWB2_18035).
- Propanoate <=> Propanoyl phosphate. ATP + Propanoate <=> ADP + Propanoyl phosphate (R01353, EC 2.7.2.1). Catalysed by acetate kinase: ackA.
- D-Tagatose 6-phosphate <=> D-Tagatose 1,6-bisphosphate. D-Tagatose 6-phosphate + ATP <=> D-Tagatose 1,6-bisphosphate + ADP (R03236, EC 2.7.1.11). Catalysed by ATP-dependent phosphofructokinase / diphosphate-dependent phosphofructokinase: pfp.
- myo-Inositol 4-phosphate <=> myo-Inositol. myo-Inositol 4-phosphate + H2O <=> myo-Inositol + Orthophosphate (R01186, EC 3.1.3.25). Catalysed by myo-inositol-1(or 4)-monophosphatase: impA, suhB.
- 4-Aminobutyraldehyde <=> 4-Aminobutanoate. 4-Aminobutyraldehyde + NADP+ + H2O <=> 4-Aminobutanoate + NADPH + H+ (R01986, EC 1.2.1.3). Catalysed by aldehyde dehydrogenase (NAD+): alkH, geoB1, geoB2, geoB3, ald1, geoB4, ald2, puuC1, ald3, geoB6, GCWB2_19430.
- 4-Aminobutyraldehyde <=> 4-Aminobutanoate. 4-Aminobutyraldehyde + NAD+ + H2O <=> 4-Aminobutanoate + NADH + H+ (R02549, EC 1.2.1.3). Catalysed by aldehyde dehydrogenase (NAD+): alkH, geoB1, geoB2, geoB3, ald1, geoB4, ald2, puuC1, ald3, geoB6, GCWB2_19430.
- Putrescine <=> 4-Aminobutyraldehyde. Putrescine + Pyruvate <=> 4-Aminobutyraldehyde + L-Alanine (R08714, EC 2.6.1.113). Catalysed by putrescine---pyruvate transaminase: GCWB2_14200.
- L-Noradrenaline <=> 3,4-Dihydroxymandelaldehyde. L-Noradrenaline + H2O + Oxygen <=> 3,4-Dihydroxymandelaldehyde + Ammonia + Hydrogen peroxide (R02532, EC 1.4.3.4). Catalysed by monoamine oxidase: puo.
- 3,4-Dihydroxymandelaldehyde <=> L-Adrenaline. L-Adrenaline + H2O + Oxygen <=> 3,4-Dihydroxymandelaldehyde + Methylamine + Hydrogen peroxide (R02919, EC 1.4.3.4). Catalysed by monoamine oxidase: puo.
- L-Metanephrine <=> 3-Methoxy-4-hydroxyphenylglycolaldehyde. L-Metanephrine + H2O + Oxygen <=> 3-Methoxy-4-hydroxyphenylglycolaldehyde + Hydrogen peroxide + Methylamine (R04894, EC 1.4.3.4). Catalysed by monoamine oxidase: puo.
- 3,4-Dihydroxymandelaldehyde <=> 3,4-Dihydroxyphenylethyleneglycol. 3,4-Dihydroxyphenylethyleneglycol + NAD+ <=> 3,4-Dihydroxymandelaldehyde + NADH + H+ (R04880, EC 1.1.1.1). Catalysed by S-(hydroxymethyl)glutathione dehydrogenase / alcohol dehydrogenase: adhD1, GCWB2_16270; alcohol dehydrogenase, propanol-preferring: adh1, adh2.
- L-Normetanephrine <=> 3-Methoxy-4-hydroxyphenylglycolaldehyde. L-Normetanephrine + H2O + Oxygen <=> 3-Methoxy-4-hydroxyphenylglycolaldehyde + Ammonia + Hydrogen peroxide (R04893, EC 1.4.3.4). Catalysed by monoamine oxidase: puo.
- Creatinine <=> N-Methylhydantoin. Creatinine + H2O <=> N-Methylhydantoin + Ammonia (R02922, EC 3.5.4.21). Catalysed by cytosine/creatinine deaminase: tadA2.
- N-Methylhydantoin <=> N-Carbamoylsarcosine. ATP + N-Methylhydantoin + 2 H2O <=> ADP + Orthophosphate + N-Carbamoylsarcosine (R03187, EC 3.5.2.14). Catalysed by N-methylhydantoinase A: apc2 (GCWB2_00250); N-methylhydantoinase B: apc1 (GCWB2_00245).
- L-Glutamate 5-semialdehyde <=> L-Glutamate. L-Glutamate 5-semialdehyde + NAD+ + H2O <=> L-Glutamate + NADH + H+ (R00245, EC 1.2.1.88). Catalysed by 1-pyrroline-5-carboxylate dehydrogenase: rocA1.
- 3'-Phosphoadenylyl sulfate <=> Adenylyl sulfate. 3'-Phosphoadenylyl sulfate + H2O <=> Adenylyl sulfate + Orthophosphate (R00508, EC 3.1.3.7). Catalysed by 3'(2'), 5'-bisphosphate nucleotidase: cysQ1 (GCWB2_04255), cysQ2 (GCWB2_06735); bifunctional oligoribonuclease and PAP phosphatase NrnA: nrnA (GCWB2_14520).
- UDP-L-arabinose <=> UDP-L-arabinofuranose (R09009, EC 5.4.99.9). Catalysed by UDP-galactopyranose mutase: glf.
- sn-Glycerol 3-phosphate <=> Glycerol. sn-Glycerol 3-phosphate + H2O <=> Glycerol + Orthophosphate (R00841, EC 3.1.3.21). Catalysed by glycerol-1-phosphatase: yutF (GCWB2_10350).
- sn-Glycerol 3-phosphate <=> Glycerone phosphate. sn-Glycerol 3-phosphate + NAD+ <=> Glycerone phosphate + NADH + H+ (R00842, EC 1.1.1.94). Catalysed by glycerol-3-phosphate dehydrogenase (NAD(P)+): gpsA (GCWB2_16715).
- sn-Glycerol 3-phosphate <=> Glycerone phosphate. sn-Glycerol 3-phosphate + NADP+ <=> Glycerone phosphate + NADPH + H+ (R00844, EC 1.1.1.94). Catalysed by glycerol-3-phosphate dehydrogenase (NAD(P)+): gpsA.
- sn-Glycerol 3-phosphate <=> Glycerol. ATP + Glycerol <=> ADP + sn-Glycerol 3-phosphate (R00847, EC 2.7.1.30). Catalysed by glycerol kinase: glpK (GCWB2_08820).
- sn-Glycerol 3-phosphate <=> Glycerone phosphate. sn-Glycerol 3-phosphate + FAD <=> Glycerone phosphate + FADH2 (R00848, EC 1.1.5.3). Catalysed by glycerol-3-phosphate dehydrogenase: glpD1 (GCWB2_08825), glpD2 (GCWB2_23750).
- Acylglycerone phosphate <=> O-Alkylglycerone phosphate. Acylglycerone phosphate + Long-chain alcohol <=> O-Alkylglycerone phosphate + Long-chain acid anion (R04311, EC 2.5.1.26). Catalysed by alkyldihydroxyacetonephosphate synthase: GCWB2_21915.
- 1,2-Diacyl-sn-glycerol <=> Phosphatidate. ATP + 1,2-Diacyl-sn-glycerol <=> ADP + Phosphatidate (R02240, EC 2.7.1.107). Catalysed by diacylglycerol kinase (ATP): dagK3 (GCWB2_23760).
- Ethanolamine <=> Acetaldehyde. Ethanolamine <=> Acetaldehyde + Ammonia (R00749, EC 4.3.1.7). Catalysed by ethanolamine ammonia-lyase large subunit: eutB1 (GCWB2_09920), eutB2 (GCWB2_12240); ethanolamine ammonia-lyase small subunit: eutC1 (GCWB2_09915), eutC2 (GCWB2_12245).
- CDP-diacylglycerol <=> Phosphatidylglycerophosphate. CDP-diacylglycerol + sn-Glycerol 3-phosphate <=> CMP + Phosphatidylglycerophosphate (R01801, EC 2.7.8.5). Catalysed by CDP-diacylglycerol---glycerol-3-phosphate 3-phosphatidyltransferase: pgsA2 (GCWB2_13865), pgsA3 (GCWB2_14335), pgsA4 (GCWB2_22500).
- CDP-diacylglycerol + Phosphatidylglycerol <=> Cardiolipin. Phosphatidylglycerol + CDP-diacylglycerol <=> Cardiolipin + CMP (R02030, EC 2.7.8.41). Catalysed by cardiolipin synthase (CMP-forming): pgsA1 (GCWB2_10695).
- D-Glucose 6-phosphate <=> D-Glucose. ATP + D-Glucose <=> ADP + D-Glucose 6-phosphate (R00299, EC 2.7.1.2). Catalysed by glucokinase: glkA.
- D-Glucose 6-phosphate <=> D-Fructose 6-phosphate (R00771, EC 5.3.1.9). Catalysed by glucose-6-phosphate isomerase: pgi.
- D-Glucose 6-phosphate <=> 1D-myo-Inositol 3-phosphate (R07324, EC 5.5.1.4). Catalysed by myo-inositol-1-phosphate synthase: ino1 (GCWB2_23185).
- Glutathione <=> Cys-Gly. Glutathione + H2O <=> Cys-Gly + L-Glutamate (R00494, EC 3.4.19.13). Catalysed by gamma-glutamyltranspeptidase / glutathione hydrolase: ggt (GCWB2_06665).
- Cys-Gly <=> Glycine + L-Cysteine. Cys-Gly + H2O <=> L-Cysteine + Glycine (R00899, EC 3.4.11.1, 3.4.11.2). Catalysed by leucyl aminopeptidase: pepA (GCWB2_15930); aminopeptidase N: pepN2 (GCWB2_15160).
- Glutathione <=> (5-L-Glutamyl)-L-amino acid. Glutathione + L-Amino acid <=> Cys-Gly + (5-L-Glutamyl)-L-amino acid (R01262, EC 2.3.2.2). Catalysed by gamma-glutamyltranspeptidase / glutathione hydrolase: ggt.
- R-S-Glutathione <=> R-S-Cysteinylglycine. R-S-Glutathione + H2O <=> R-S-Cysteinylglycine + L-Glutamate (R03916, EC 2.3.2.2). Catalysed by gamma-glutamyltranspeptidase / glutathione hydrolase: ggt.
- R-S-Cysteinylglycine <=> S-Substituted L-cysteine. R-S-Cysteinylglycine + H2O <=> S-Substituted L-cysteine + Glycine (R04951, EC 3.4.11.1, 3.4.11.2). Catalysed by leucyl aminopeptidase: pepA; aminopeptidase N: pepN2.
- Glutathione disulfide <=> Glutathione. Hydrogen peroxide + 2 Glutathione <=> Glutathione disulfide + 2 H2O (R00274, EC 1.11.1.9). Catalysed by glutathione peroxidase: gpx1 (GCWB2_03890), gpx2 (GCWB2_12535).
- Nitroalkane <=> Nitrite. Ethylnitronate + Oxygen + Reduced FMN <=> Acetaldehyde + Nitrite + FMN + H2O (R00025, EC 1.13.12.16). Catalysed by nitronate monooxygenase: GCWB2_12475.
- Peptide <=> L-Proline. Peptide + H2O <=> L-Proline + Peptide (R00135, EC 3.4.11.5). Catalysed by proline iminopeptidase: pip2 (GCWB2_16005).
- L-Asparagine <=> L-Aspartate. L-Asparagine + H2O <=> L-Aspartate + Ammonia (R00485, EC 3.5.1.1). Catalysed by L-asparaginase: ansA (GCWB2_15560).
- L-Asparagine <=> L-Aspartate. ATP + L-Aspartate + L-Glutamine + H2O <=> AMP + Diphosphate + L-Asparagine + L-Glutamate (R00578, EC 6.3.5.4). Catalysed by asparagine synthase (glutamine-hydrolysing): asnB (GCWB2_15875), asnO (GCWB2_19115).
- ITP <=> IMP. ITP + H2O <=> IMP + Diphosphate (R00720, EC 3.6.1.66). Catalysed by XTP/dITP diphosphohydrolase: GCWB2_09610; nucleoside triphosphate diphosphatase: mazG.
- ITP <=> IDP. ATP + IDP <=> ADP + ITP (R00722, EC 2.7.4.6). Catalysed by nucleoside-diphosphate kinase: ndkA.
- Ethanol <=> Acetaldehyde. Ethanol + NADP+ <=> Acetaldehyde + NADPH + H+ (R00746, EC 1.1.1.2). Catalysed by alcohol dehydrogenase (NADP+): adhC2 (GCWB2_22660).
- Ethanol <=> Acetaldehyde. Ethanol + NAD+ <=> Acetaldehyde + NADH + H+ (R00754, EC 1.1.1.1). Catalysed by S-(hydroxymethyl)glutathione dehydrogenase / alcohol dehydrogenase: adhD1, GCWB2_16270; alcohol dehydrogenase, propanol-preferring: adh1, adh2.

Name of this pathway: Metabolic pathways - Gordonia rubripertincta
KEGG pathway gru01100
